One subsystem of LLm2 (Chrats-Melkonian/mi_cheese), a genome-scale metabolic model of an organism or community that the file does not name: 5 reactions and 1 gene.
The model file names no subsystems; reactions are grouped by the subsystem or pathway that their identifiers have in BiGG, VMH, KEGG or MetaCyc, so a group may be only a fragment of its pathway.

1. Protocatechuate 3 4 dioxygenase, EC 1.13.11.3
   O2 + 3,4-Dihydroxybenzoate => 2 H+ + Cis,cis-Butadiene-1,2,4-tricarboxylate  (cytosol)

2. MUCCY kt, EC 5.5.1.2
   H+ + Cis,cis-Butadiene-1,2,4-tricarboxylate => 4-Carboxymuconolactone  (cytosol)

3. 4CMLCL kt, EC 4.1.1.44
   H+ + 4-Carboxymuconolactone => CO2 + 5-Oxo-4,5-dihydrofuran-2-acetate  (cytosol)
   Genes: CHCC6086_ID_19_190

4. 3-oxoadipate enol-lactone hydrolase, EC 3.1.1.24
   H2O + 5-Oxo-4,5-dihydrofuran-2-acetate => H+ + 3-Oxoadipate  (cytosol)

5. 3-oxoadipate CoA-transferase, EC 2.8.3.6
   Succinyl-CoA + 3-Oxoadipate => 3-Oxoadipyl-CoA + Succinate  (cytosol)

Subsystem: Aromatic Compounds Degradation, B Ketoadipate pathway